One subsystem of thr_o2 (SBRG/MetPath), a genome-scale metabolic model of Escherichia coli str. K-12 substr. MG1655: 10 reactions and 9 genes.

1. Phosphoribosylpyrophosphate synthetase, EC 2.7.6.1
   ATP + Alpha-D-Ribose 5-phosphate <-> AMP + H+ + 5-Phospho-alpha-D-ribose 1-diphosphate  (cytosol)
   Genes: prs [b1207]

2. ATP phosphoribosyltransferase, EC 2.4.2.17
   ATP + 5-Phospho-alpha-D-ribose 1-diphosphate -> Diphosphate + 1-(5-Phosphoribosyl)-ATP  (cytosol)
   Genes: hisG [b2019]

3. Phosphoribosyl-ATP pyrophosphatase, EC 3.6.1.31
   H2O + 1-(5-Phosphoribosyl)-ATP -> H+ + Diphosphate + 1-(5-Phosphoribosyl)-AMP  (cytosol)
   Genes: hisI [b2026]

4. Phosphoribosyl-AMP cyclohydrolase, EC 3.5.4.19
   H2O + 1-(5-Phosphoribosyl)-AMP -> 1-(5-Phosphoribosyl)-5-[(5-phosphoribosylamino)methylideneamino]imidazole-4-carboxamide  (cytosol)
   Genes: hisI [b2026]

5. 1-(5-phosphoribosyl)-5-[(5-phosphoribosylamino)methylideneamino)imidazole-4-carboxamide isomerase, EC 5.3.1.16
   1-(5-Phosphoribosyl)-5-[(5-phosphoribosylamino)methylideneamino]imidazole-4-carboxamide <-> 5-[(5-phospho-1-deoxyribulos-1-ylamino)methylideneamino]-1-(5-phosphoribosyl)imidazole-4-carboxamide  (cytosol)
   Genes: hisA [b2024]

6. Imidazole-glycerol-3-phosphate synthase, EC 2.4.2.-, 4.1.3.-, 4.3.2.
   L-Glutamine + 5-[(5-phospho-1-deoxyribulos-1-ylamino)methylideneamino]-1-(5-phosphoribosyl)imidazole-4-carboxamide -> 5-Amino-1-(5-Phospho-D-ribosyl)imidazole-4-carboxamide + D-erythro-1-(Imidazol-4-yl)glycerol 3-phosphate + L-Glutamate + H+  (cytosol)
   Genes: hisH [b2023] and hisF [b2025]

7. Imidazoleglycerol-phosphate dehydratase, EC 4.2.1.19
   D-erythro-1-(Imidazol-4-yl)glycerol 3-phosphate -> H2O + 3-(Imidazol-4-yl)-2-oxopropyl phosphate  (cytosol)
   Genes: hisB [b2022]

8. Histidinol-phosphate transaminase, EC 2.6.1.9
   L-Glutamate + 3-(Imidazol-4-yl)-2-oxopropyl phosphate -> 2-Oxoglutarate + L-Histidinol phosphate  (cytosol)
   Genes: hisC [b2021]

9. Histidinol-phosphatase, EC 3.1.3.15
   H2O + L-Histidinol phosphate -> L-Histidinol + Phosphate  (cytosol)
   Genes: hisB [b2022]

10. Histidinol dehydrogenase, EC 1.1.1.23
   H2O + L-Histidinol + 2 NAD+ -> 3 H+ + L-Histidine + 2 NADH  (cytosol)
   Genes: hisD [b2020]

Subsystem: Histidine Metabolism